GCA_003269275.1 (dienerlab/2026_strain_course): propanoyl CoA degradation I
Organism: an organism or community that the file does not name
3 reactions and 5 genes.

- L-methylmalonyl-CoA <=> Succinyl-CoA in the cytosol. (R)-Methylmalonyl-CoA CoA-carbonylmutase (EC 5.4.99.2), encoded by (QLTS01000005_1_37 or QLTS01000008_1_78) and QLTS01000005_1_38.
- ATP + H2CO3 + Propionyl-CoA => Phosphate + H+ + ADP + D-methylmalonyl-CoA in the cytosol. Propanoyl-CoA:carbon-dioxide ligase (ADP-forming) (EC 6.4.1.3), encoded by QLTS01000007_1_82 or QLTS01000020_1_1.
- 4 H+ + ATP + H2CO3 + Butyryl-CoA => Phosphate + ADP + Ethylmalonyl-CoA in the cytosol. butanoyl-CoA:carbon-dioxide ligase (ADP-forming) (EC 6.4.1.3), encoded by QLTS01000007_1_82 or QLTS01000020_1_1.